One subsystem of Skeletal Muscle ['T1(81414)'] (ACabbia/tissueModels-distance), a genome-scale metabolic model of an organism or community that the file does not name: 31 reactions and 35 genes.
The model file names no subsystems; reactions are grouped by the subsystem or pathway that their identifiers have in BiGG, VMH, KEGG or MetaCyc, so a group may be only a fragment of its pathway.

reaction | equation | compartment | EC | gene rule | PMID
methylmalonyl-CoA epimerase/racemase | (R)-methylmalonyl-CoA(5-) <=> (S)-methylmalonyl-CoA(5-) | mitochondrion | 5.1.99.1 | HGNC:16732 | -
Methylmalonyl-CoA decarboxylase, mitochondrial | proton + (S)-methylmalonyl-CoA(5-) => carbon dioxide + propionyl-CoA(4-) | mitochondrion | 4.1.1.41, 4.1.1.9 | HGNC:7150 | -
acetyl-CoA C-acetyltransferase, mitochondrial | 2-methylacetoacetyl-CoA(4-) + coenzyme A(4-) <=> acetyl-CoA(4-) + propionyl-CoA(4-) | mitochondrion | 2.3.1.16, 2.3.1.9 | HGNC:4803 or HGNC:83 or HGNC:93 | -
Propionyl-CoA carboxylase, mitochondrial | ATP(4-) + hydrogencarbonate + propionyl-CoA(4-) => ADP(3-) + proton + (S)-methylmalonyl-CoA(5-) + hydrogenphosphate | mitochondrion | 6.4.1.3 | HGNC:8653 and HGNC:8654 | -
methylcrotonoyl-CoA carboxylase, mitochondrial | 3-methylbut-2-enoyl-CoA(4-) + ATP(4-) + hydrogencarbonate <=> trans-3-methylglutaconyl-CoA(5-) + ADP(3-) + proton + hydrogenphosphate | mitochondrion | 6.4.1.4 | HGNC:6936 and HGNC:6937 | -
methylglutaconyl-CoA hydratase (reversible), mitochondrial | trans-3-methylglutaconyl-CoA(5-) + water <=> (3S)-3-hydroxy-3-methylglutaryl-CoA | mitochondrion | 4.2.1.18 | HGNC:890 | -
RE2453 | 2-methylcrotonoyl-CoA(4-) + ATP(4-) + hydrogencarbonate <=> 2-methylglutaconyl-CoA + ADP(3-) + proton + hydrogenphosphate | mitochondrion | - | HGNC:6936 or HGNC:6937 | -
RE2454 | 2-methylglutaconyl-CoA + water <=> 2-methylglutaconic acid + coenzyme A(4-) + proton | mitochondrion | - | HGNC:6936 or HGNC:6937 | -
methylmalonate-semialdehyde dehydrogenase | 2-methyl-3-oxopropanoate + coenzyme A(4-) + NAD(1-) => carbon dioxide + NADH(2-) + propionyl-CoA(4-) | mitochondrion | 1.2.1.27 | HGNC:7179 | -
3-hydroxyacyl-CoA dehydrogenase (2-Methylacetoacetyl-CoA), mitochondrial | (2S,3S)-3-hydroxy-2-methylbutanoyl-CoA(4-) + NAD(1-) <=> 2-methylacetoacetyl-CoA(4-) + proton + NADH(2-) | mitochondrion | 1.1.1.178, 1.1.1.35 | HGNC:3247 or HGNC:4799 or HGNC:4800 | -
3-hydroxyisobutyrate dehydrogenase, mitochondrial | 3-hydroxy-2-isobutyrate + NAD(1-) <=> 2-methyl-3-oxopropanoate + proton + NADH(2-) | mitochondrion | 1.1.1.31 | HGNC:4907 | -
L-3-aminoisobutyrate transaminase, mitochondrial | 2-methyl-3-oxopropanoate + L-glutamate(1-) <=> (S)-3-aminoisobutyric acid + 2-oxoglutarate(2-) | mitochondrion | 2.6.1.40 | - | -
isoleucine transaminase, mitochondrial | 2-oxoglutarate(2-) + L-isoleucine <=> 3-methyl-2-oxovalerate + L-glutamate(1-) | mitochondrion | 2.6.1.42 | HGNC:977 | -
2-oxoisovalerate dehydrogenase (acylating; 3-methyl-2-oxopentanoate), mitochondrial | 3-methyl-2-oxovalerate + coenzyme A(4-) + NAD(1-) => 2-methylbutanoyl-CoA(4-) + carbon dioxide + NADH(2-) | mitochondrion | 1.2.1, 1.2.1.25 | (HGNC:2698 and HGNC:HGNC:987 and HGNC:986 and HGNC:HGNC:2898) or (HGNC:2698 and HGNC:HGNC:2898 and HGNC:HGNC:987 and HGNC:986) | -
acyl-CoA dehydrogenase (2-methylbutanoyl-CoA), mitochondrial | 2-methylbutanoyl-CoA(4-) + FAD => 2-methylcrotonoyl-CoA(4-) + FADH2(2-) | mitochondrion | 1.3.99.3 | HGNC:89 or HGNC:91 | -
2-Methylprop-2-enoyl-CoA (2-Methylbut-2-enoyl-CoA), mitochondrial | 2-methylcrotonoyl-CoA(4-) + water <=> (2S,3S)-3-hydroxy-2-methylbutanoyl-CoA(4-) | mitochondrion | 4.2.1.17 | HGNC:3151 or (HGNC:4801 and HGNC:4803) | -
(S)-2-methylbutanoyl-CoA:acceptor 2,3-oxidoreductase Valine, leucine and isoleucine degradation EC:1.3.99.12 | 2-methylbutanoyl-CoA(4-) + coenzyme Q10 => 2-methylcrotonoyl-CoA(4-) + ubiquinol-10 | mitochondrion | - | HGNC:91 | -
(S)-Methylmalonate semialdehyde:NAD+ oxidoreductase Valine, leucine and isoleucine degradation EC:1.2.1.3 | 2-methyl-3-oxopropanoate + water + NAD(1-) <=> methylmalonic acid + 2 proton + NADH(2-) | mitochondrion | 1.2.1.3 | HGNC:403 or HGNC:404 or HGNC:407 or HGNC:412 or HGNC:877 | -
(S)-Methylmalonyl-CoA hydrolase Propanoate metabolism EC:3.1.2.17 | water + (S)-methylmalonyl-CoA(5-) <=> methylmalonic acid + coenzyme A(4-) + proton | mitochondrion | 3.1.2.17 | - | -
2-oxoisovalerate dehydrogenase (acylating; 4-methyl-2-oxopentaoate), mitochondrial | 4-methyl-2-oxopentanoate + coenzyme A(4-) + NAD(1-) => carbon dioxide + isovaleryl-CoA(4-) + NADH(2-) | mitochondrion | 1.2.1, 1.2.1.25 | (HGNC:2698 and HGNC:HGNC:987 and HGNC:986 and HGNC:HGNC:2898) or (HGNC:2698 and HGNC:HGNC:2898 and HGNC:HGNC:987 and HGNC:986) | -
acyl-CoA dehydrogenase (isovaleryl-CoA), mitochondrial | FAD + isovaleryl-CoA(4-) => 3-methylbut-2-enoyl-CoA(4-) + FADH2(2-) | mitochondrion | 1.3.8.4, 1.3.8.7, 1.3.99.10 | HGNC:6186 | -
3-Methylbutanoyl-CoA:(acceptor) 2,3-oxidoreductase Valine, leucine and isoleucine degradation EC:1.3.99.10 | isovaleryl-CoA(4-) + coenzyme Q10 => 3-methylbut-2-enoyl-CoA(4-) + ubiquinol-10 | mitochondrion | - | HGNC:6186 | -
2-oxoisovalerate dehydrogenase (acylating; 3-methyl-2-oxobutanoate), mitochondrial | 3-methyl-2-oxobutanoate + coenzyme A(4-) + NAD(1-) => carbon dioxide + isobutyryl-CoA(4-) + NADH(2-) | mitochondrion | 1.2.1.25 | (HGNC:2698 and HGNC:HGNC:987 and HGNC:986 and HGNC:HGNC:2898) or (HGNC:2698 and HGNC:HGNC:2898 and HGNC:HGNC:987 and HGNC:986) | -
acyl-CoA dehydrogenase (isobutyryl-CoA), mitochondrial | FAD + isobutyryl-CoA(4-) => methacrylyl-CoA + FADH2(2-) | mitochondrion | 1.3.8, 1.3.99.3 | HGNC:87 or HGNC:89 | -
3-hydroxyacyl-CoA dehydratase (3-hydroxyisobutyryl-CoA) (mitochondria) | methacrylyl-CoA + water <=> 3-hydroxy-2-methylpropanoyl-CoA | mitochondrion | 4.2.1.17 | HGNC:3151 or (HGNC:4801 and HGNC:4803) | -
3-hydroxyisobutyryl-CoA hydrolase, mitochondrial | 3-hydroxy-2-methylpropanoyl-CoA + water => 3-hydroxy-2-isobutyrate + coenzyme A(4-) + proton | mitochondrion | 3.1.2.4 | - | -
(S)-3-Hydroxyisobutyryl-CoA hydro-lyase Valine, leucine and isoleucine degradation EC:4.2.1.17 | methacrylyl-CoA + water => 3-hydroxy-2-methylpropanoyl-CoA(4-) | mitochondrion | - | HGNC:3151 and HGNC:3247 and HGNC:4801 | -
2-Methylpropanoyl-CoA:oxygen 2,3-oxidoreductase Valine, leucine and isoleucine degradation EC:1.3.99.2 | isobutyryl-CoA(4-) + coenzyme Q10 => methacrylyl-CoA + ubiquinol-10 | mitochondrion | - | HGNC:90 | -
leucine transaminase, mitochondrial | 2-oxoglutarate(2-) + L-leucine <=> 4-methyl-2-oxopentanoate + L-glutamate(1-) | mitochondrion | 2.6.1.42, 2.6.1.6, 2.6.1.67 | HGNC:977 | -
methylmalonyl-CoA mutase | (R)-methylmalonyl-CoA(5-) <=> succinyl-CoA(5-) | mitochondrion | 5.4.99.2 | HGNC:7526 | -
3-oxoacid CoA-transferase | acetoacetate + succinyl-CoA(5-) => acetoacetyl-CoA(4-) + succinate(2-) | mitochondrion | 2.8.3.5 | HGNC:18606 or HGNC:8527 | -

Subsystem: Valine, leucine, and isoleucine metabolism